Fatty acid biosynthesis in Rothia mucilaginosa (strain DY-18)
Subsystem of Path2Models BMID000000141962, a genome-scale metabolic model of Rothia mucilaginosa (strain DY-18). It holds 21 reactions and 21 genes.
The model assigns no subsystems; reactions are grouped by the KEGG pathway of their KEGG reaction, so a group may be only a fragment of its pathway. Arrows are two-way because the pipeline did not curate directions.

1. R07763 (MNXR192_i), EC 1.1.1.100
   H(+) + 3-Oxostearoyl-[acp] + NADPH <-> 3-Hydroxyoctadecanoyl-[acp] + NADP(+)  (intracellular)
   Genes: RMDY18_10770

2. (3R)-3-Hydroxypalmitoyl-[acyl-carrier-protein]:NADP+ oxidoreductase (MNXR190_i), EC 1.1.1.100, 2.3.1.85, 2.3.1.86
   H(+) + 3-oxopalmitoyl-[acyl-carrier protein] + NADPH <-> (3R)-3-Hydroxypalmitoyl-[acyl-carrier protein] + NADP(+)  (intracellular)
   Genes: RMDY18_10770

3. (3R)-3-Hydroxytetradecanoyl-[acyl-carrier-protein]:NADP+ oxidoreductase (MNXR188_i), EC 1.1.1.100, 2.3.1.85, 2.3.1.86
   H(+) + 3-Oxotetradecanoyl-[acp] + NADPH <-> (3R)-3-Hydroxytetradecanoyl-[acyl-carrier protein] + NADP(+)  (intracellular)
   Genes: RMDY18_10770

4. (3R)-3-Hydroxydodecanoyl-[acyl-carrier-protein]:NADP+ oxidoreductase (MNXR186_i), EC 1.1.1.100, 2.3.1.85, 2.3.1.86
   H(+) + 3-Oxododecanoyl-[acp] + NADPH <-> (R)-3-Hydroxydodecanoyl-[acp] + NADP(+)  (intracellular)
   Genes: RMDY18_10770

5. (3R)-3-Hydroxydecanoyl-[acyl-carrier-protein]:NADP+ oxidoreductase (MNXR185_i), EC 1.1.1.100, 2.3.1.85, 2.3.1.86
   H(+) + 3-Oxodecanoyl-[acp] + NADPH <-> (3R)-3-Hydroxydecanoyl-[acyl-carrier protein] + NADP(+)  (intracellular)
   Genes: RMDY18_10770

6. (3R)-3-Hydroxyoctanoyl-[acyl-carrier-protein]:NADP+ oxidoreductase (MNXR196_i), EC 1.1.1.100, 2.3.1.85, 2.3.1.86
   H(+) + 3-Oxooctanoyl-[acp] + NADPH <-> (3R)-3-Hydroxyoctanoyl-[acyl-carrier protein] + NADP(+)  (intracellular)
   Genes: RMDY18_10770

7. (3R)-3-Hydroxyhexanoyl-[acyl-carrier-protein]:NADP+ oxidoreductase (MNXR195_i), EC 1.1.1.100, 2.3.1.85, 2.3.1.86
   H(+) + 3-Oxohexanoyl-[acp] + NADPH <-> (R)-3-Hydroxyhexanoyl-[acp] + NADP(+)  (intracellular)
   Genes: RMDY18_10770

8. (3R)-3-Hydroxybutanoyl-[acyl-carrier protein]:NADP+ oxidoreductase (MNXR15709_i), EC 1.1.1.100, 2.3.1.85, 2.3.1.86
   H(+) + acetoacetyl-[acyl-carrier protein] + NADPH <-> NADP(+) + (3R)-3-Hydroxybutanoyl-[acyl-carrier protein]  (intracellular)
   Genes: RMDY18_10770

9. acetyl-CoA:[acyl-carrier-protein] S-acetyltransferase (MNXR35617_i), EC 2.3.1.179, 2.3.1.180, 2.3.1.38, 2.3.1.41, 2.3.1.85, 2.3.1.86
   CoA + acetyl-[acyl-carrier protein] <-> acetyl-CoA(4-) + holo-[acyl-carrier protein]  (intracellular)
   Genes: RMDY18_08260 or RMDY18_11730

10. R07762 (MNXR36453_i), EC 2.3.1.179, 2.3.1.199, 2.3.1.41
   CO(2) + 3-Oxostearoyl-[acp] + holo-[acyl-carrier protein] <-> carboxyacetyl-[acyl-carrier protein] + palmitoyl-[acyl-carrier protein]  (intracellular)
   Genes: RMDY18_11700

11. Acyl-[acyl-carrier-protein]:malonyl-[acyl-carrier-protein] C-acyltransferase (decarboxylating) (MNXR36022_i), EC 2.3.1.179, 2.3.1.180, 2.3.1.41, 2.3.1.85, 2.3.1.86
   acetyl-[acyl-carrier protein] + carboxyacetyl-[acyl-carrier protein] <-> acetoacetyl-[acyl-carrier protein] + CO(2) + holo-[acyl-carrier protein]  (intracellular)
   Genes: RMDY18_08260 or RMDY18_11730 or RMDY18_11700

12. Tetradecanoyl-[acyl-carrier protein]:malonyl-[acyl-carrier-protein] C-acyltransferase (decarboxylating) (MNXR36129_i), EC 2.3.1.179, 2.3.1.180, 2.3.1.41, 2.3.1.85, 2.3.1.86
   CO(2) + 3-oxopalmitoyl-[acyl-carrier protein] + holo-[acyl-carrier protein] <-> carboxyacetyl-[acyl-carrier protein] + myristoyl-[acyl-carrier protein]  (intracellular)
   Genes: RMDY18_11700

13. dodecanoyl-[acyl-carrier-protein]:malonyl-[acyl-carrier-protein] C-acyltransferase (decarboxylating) (MNXR54913_i), EC 2.3.1.179, 2.3.1.180, 2.3.1.41, 2.3.1.85, 2.3.1.86
   CO(2) + 3-Oxotetradecanoyl-[acp] + holo-[acyl-carrier protein] <-> carboxyacetyl-[acyl-carrier protein] + a dodecanoyl-[acp]  (intracellular)
   Genes: RMDY18_11700

14. Dodecanoyl-[acyl-carrier-protein] hydrolase (MNXR36855_i), EC 3.1.2.14, 3.1.2.21
   H2O + a dodecanoyl-[acp] <-> H(+) + laurate + holo-[acyl-carrier protein]  (intracellular)

15. Decanoyl-[acyl-carrier protein]:malonyl-[acyl-carrier-protein] C-acyltransferase (decarboxylating) (MNXR36128_i), EC 2.3.1.179, 2.3.1.180, 2.3.1.41, 2.3.1.85, 2.3.1.86
   CO(2) + 3-Oxododecanoyl-[acp] + holo-[acyl-carrier protein] <-> decanoyl-[acyl-carrier protein] + carboxyacetyl-[acyl-carrier protein]  (intracellular)
   Genes: RMDY18_11700

16. Octanoyl-[acyl-carrier protein]:malonyl-[acyl-carrier-protein] C-acyltransferase (decarboxylating) (MNXR36127_i), EC 2.3.1.179, 2.3.1.180, 2.3.1.41, 2.3.1.85, 2.3.1.86
   CO(2) + 3-Oxodecanoyl-[acp] + holo-[acyl-carrier protein] <-> carboxyacetyl-[acyl-carrier protein] + octanoyl-[acyl-carrier protein]  (intracellular)
   Genes: RMDY18_11700

17. hexanoyl-[acyl-carrier protein]:malonyl-[acyl-carrier-protein] C-acyltransferase (decarboxylating) (MNXR36126_i), EC 2.3.1.179, 2.3.1.180, 2.3.1.41, 2.3.1.85, 2.3.1.86
   CO(2) + 3-Oxooctanoyl-[acp] + holo-[acyl-carrier protein] <-> carboxyacetyl-[acyl-carrier protein] + Hexanoyl-[acp]  (intracellular)
   Genes: RMDY18_11700

18. butyryl-[acyl-carrier protein]:malonyl-[acyl-carrier-protein] C-acyltransferase (decarboxylating) (MNXR36125_i), EC 2.3.1.179, 2.3.1.180, 2.3.1.41, 2.3.1.85, 2.3.1.86
   CO(2) + 3-Oxohexanoyl-[acp] + holo-[acyl-carrier protein] <-> carboxyacetyl-[acyl-carrier protein] + Butyryl-[acp]  (intracellular)
   Genes: RMDY18_11700

19. Malonyl-CoA:[acyl-carrier-protein] S-malonyltransferase (MNXR35619_i), EC 2.3.1.0, 2.3.1.39, 2.3.1.85, 2.3.1.86
   CoA + carboxyacetyl-[acyl-carrier protein] <-> malonyl-CoA(5-) + holo-[acyl-carrier protein]  (intracellular)
   Genes: RMDY18_11750

20. Acetyl-CoA:carbon-dioxide ligase (ADP-forming) (MNXR358_i), EC 6.4.1.2
   H(+) + malonyl-CoA(5-) + ADP + phosphate <-> acetyl-CoA(4-) + ATP + bicarbonate  (intracellular)
   Genes: RMDY18_15480

21. Palmitate:CoA ligase (AMP-forming) (MNXR2003_i), EC 6.2.1.12, 6.2.1.3
   diphosphate(3-) + AMP + palmitoyl-CoA <-> palmitate + CoA + ATP  (intracellular)
   Genes: RMDY18_02240 or RMDY18_13720 or RMDY18_14180 or MetaCyc_GH63_113_MONOMER or MetaCyc_GH63_224_MONOMER or MetaCyc_GH63_361_MONOMER or MetaCyc_GH63_375_MONOMER or MetaCyc_GH63_582_MONOMER or MetaCyc_GH63_813_MONOMER or MetaCyc_GH63_1097_MONOMER or MetaCyc_GH63_1304_MONOMER or MetaCyc_GH63_1348_MONOMER or MetaCyc_GH63_1356_MONOMER or MetaCyc_GH63_1397_MONOMER or MetaCyc_GH63_1809_MONOMER

Genes: RMDY18_11700, RMDY18_10770, RMDY18_08260, RMDY18_11730, RMDY18_11750, RMDY18_02240, RMDY18_13720, RMDY18_14180, MetaCyc_GH63_113_MONOMER, MetaCyc_GH63_224_MONOMER, MetaCyc_GH63_361_MONOMER, MetaCyc_GH63_375_MONOMER, MetaCyc_GH63_582_MONOMER, MetaCyc_GH63_813_MONOMER, MetaCyc_GH63_1097_MONOMER, MetaCyc_GH63_1304_MONOMER, MetaCyc_GH63_1348_MONOMER, MetaCyc_GH63_1356_MONOMER, MetaCyc_GH63_1397_MONOMER, MetaCyc_GH63_1809_MONOMER, RMDY18_15480